180295.0 (lanl/friendlyNets): Methane metabolism
Organism: Atopostipes suicloacalis
4 reactions and 4 genes.
The model file names no subsystems; reactions are grouped by the subsystem or pathway that their identifiers have in BiGG, VMH, KEGG or MetaCyc, so a group may be only a fragment of its pathway.

reaction | equation | compartment | EC | gene rule | PMID
rxn04791_c0: S-(hydroxymethyl)glutathione synthase | Formaldehyde + GSH <-> S-(Hydroxymethyl)glutathione | cytosol | 4.4.1.22 | - | -
rxn00545_c0: ATP:D-fructose-6-phosphate 1-phosphotransferase | D-fructose-6-phosphate + ATP -> D-fructose-1,6-bisphosphate + ADP + H+ | cytosol | 2.7.1.11 | SHF15550.1 | -
rxn00549_c0: D-Fructose-1,6-bisphosphate 1-phosphohydrolase | H2O + D-fructose-1,6-bisphosphate -> Phosphate + D-fructose-6-phosphate | cytosol | 3.1.3.11 | SHE48666.1 | -
rxn00786_c0: D-fructose-1,6-bisphosphate D-glyceraldehyde-3-phosphate-lyase (glycerone-phosphate-forming) | D-fructose-1,6-bisphosphate <-> Glycerone-phosphate + Glyceraldehyde3-phosphate | cytosol | 4.1.2.13 | SHE94517.1 or SHE64246.1 | -

Genes: SHF15550.1, SHE48666.1, SHE94517.1, SHE64246.1